Pathway: Biosynthesis of cofactors - Lacticaseibacillus paracasei subsp. paracasei
KEGG pathway lpap01240
Organism: Lacticaseibacillus paracasei subsp. paracasei (Prokaryotes > Bacteria > Bacilli > Lacticaseibacillus)
Genes are placed on KEGG's reference pathway by orthology. The organism may not use every step.
Class: Pathway map

Pyrimidine ribonucleotide biosynthesis, UMP => UDP/UTP,CDP/CTP (module M00052, complete in this genome)
1) UMP <=> UDP. ATP + UMP <=> ADP + UDP (R00158, EC 2.7.4.22). Catalysed by uridylate kinase: LBPC_1506.
2) UDP <=> UTP. ATP + UDP <=> ADP + UTP (R00156, EC 2.7.4.6). Catalysed by nucleoside-diphosphate kinase: LBPC_0677.
3) UTP => CTP. ATP + UTP + Ammonia <=> ADP + Orthophosphate + CTP (R00571, EC 6.3.4.2). Catalysed by CTP synthase: LBPC_2522. Alternatively: ATP + UTP + L-Glutamine + H2O <=> ADP + Orthophosphate + CTP + L-Glutamate (R00573, EC 6.3.4.2). Catalysed by CTP synthase: LBPC_2522.
4) CTP <=> CDP. ATP + CDP <=> ADP + CTP (R00570, EC 2.7.4.6). Catalysed by nucleoside-diphosphate kinase: LBPC_0677.

Coenzyme A biosynthesis, pantothenate => CoA (module M00120, complete in this genome)
1) Pantothenate => D-4'-Phosphopantothenate. ATP + Pantothenate <=> ADP + D-4'-Phosphopantothenate (R03018, EC 2.7.1.33). Catalysed by type I pantothenate kinase: LBPC_1916.
2) D-4'-Phosphopantothenate => (R)-4'-Phosphopantothenoyl-L-cysteine. CTP + D-4'-Phosphopantothenate + L-Cysteine <=> CMP + Diphosphate + (R)-4'-Phosphopantothenoyl-L-cysteine (R04231, EC 6.3.2.5). Catalysed by phosphopantothenoylcysteine decarboxylase / phosphopantothenate---cysteine ligase: LBPC_1551.
3) (R)-4'-Phosphopantothenoyl-L-cysteine => Pantetheine 4'-phosphate. (R)-4'-Phosphopantothenoyl-L-cysteine <=> Pantetheine 4'-phosphate + CO2 (R03269, EC 4.1.1.36). Catalysed by phosphopantothenoylcysteine decarboxylase / phosphopantothenate---cysteine ligase: LBPC_1551.
4) Pantetheine 4'-phosphate => Dephospho-CoA. ATP + Pantetheine 4'-phosphate <=> Diphosphate + Dephospho-CoA (R03035, EC 2.7.7.3). Catalysed by pantetheine-phosphate adenylyltransferase: LBPC_1250.
5) Dephospho-CoA => CoA. ATP + Dephospho-CoA <=> ADP + CoA (R00130, EC 2.7.1.24). Catalysed by dephospho-CoA kinase: LBPC_1628.

Adenine ribonucleotide biosynthesis, IMP => ADP,ATP (module M00049, complete in this genome)
1) IMP => N6-(1,2-Dicarboxyethyl)-AMP. GTP + IMP + L-Aspartate <=> GDP + Orthophosphate + N6-(1,2-Dicarboxyethyl)-AMP (R01135, EC 6.3.4.4). Catalysed by adenylosuccinate synthase: LBPC_0105.
2) N6-(1,2-Dicarboxyethyl)-AMP => AMP. N6-(1,2-Dicarboxyethyl)-AMP <=> Fumarate + AMP (R01083, EC 4.3.2.2). Catalysed by adenylosuccinate lyase: LBPC_1047.
3) AMP => ADP. ATP + AMP <=> 2 ADP (R00127, EC 2.7.4.3). Catalysed by adenylate kinase: LBPC_2446.
4) ADP => ATP. ATP + NDP <=> ADP + Nucleoside triphosphate (R00331, EC 2.7.4.6). Catalysed by nucleoside-diphosphate kinase: LBPC_0677.

C1-unit interconversion, prokaryotes (module M00140, complete in this genome)
1) Tetrahydrofolate => 5,10-Methylenetetrahydrofolate. 5,10-Methylenetetrahydrofolate + Glycine + H2O <=> Tetrahydrofolate + L-Serine (R00945, EC 2.1.2.1). Catalysed by glycine hydroxymethyltransferase: LBPC_1082.
2) 5,10-Methylenetetrahydrofolate <=> 5,10-Methenyltetrahydrofolate. 5,10-Methylenetetrahydrofolate + NADP+ <=> 5,10-Methenyltetrahydrofolate + NADPH (R01220, EC 1.5.1.5). Catalysed by methylenetetrahydrofolate dehydrogenase (NADP+) / methenyltetrahydrofolate cyclohydrolase: LBPC_1562.
3) 5,10-Methenyltetrahydrofolate <=> 10-Formyltetrahydrofolate. 5,10-Methenyltetrahydrofolate + H2O <=> 10-Formyltetrahydrofolate + H+ (R01655, EC 3.5.4.9). Catalysed by methylenetetrahydrofolate dehydrogenase (NADP+) / methenyltetrahydrofolate cyclohydrolase: LBPC_1562.
4) 10-Formyltetrahydrofolate => Tetrahydrofolate. Tetrahydrofolate + Formate + ATP <=> ADP + Orthophosphate + 10-Formyltetrahydrofolate (R00943, EC 6.3.4.3). Catalysed by formate--tetrahydrofolate ligase: LBPC_1383.

De novo pyrimidine biosynthesis, glutamine (+ PRPP) => UMP (module M00051, partly present)
1) L-Glutamine => Carbamoyl phosphate. 2 ATP + L-Glutamine + HCO3- + H2O <=> 2 ADP + Orthophosphate + L-Glutamate + Carbamoyl phosphate (R00575, EC 6.3.5.5). Catalysed by carbamoyl-phosphate synthase large subunit: LBPC_1375; carbamoyl-phosphate synthase small subunit: LBPC_1376.
2) Carbamoyl phosphate => N-Carbamoyl-L-aspartate. Carbamoyl phosphate + L-Aspartate <=> Orthophosphate + N-Carbamoyl-L-aspartate (R01397, EC 2.1.3.2). Catalysed by aspartate carbamoyltransferase catalytic subunit: LBPC_1378.
3) N-Carbamoyl-L-aspartate => (S)-Dihydroorotate. (S)-Dihydroorotate + H2O <=> N-Carbamoyl-L-aspartate (R01993, EC 3.5.2.3). Catalysed by dihydroorotase: LBPC_1377.
4) (S)-Dihydroorotate => Orotate. (S)-Dihydroorotate + Fumarate <=> Orotate + Succinate (R01867, EC 1.3.98.1). Catalysed by dihydroorotate dehydrogenase (fumarate): LBPC_1652. Alternatively: (S)-Dihydroorotate + NAD+ <=> Orotate + H+ + NADH (R01869, EC 1.3.1.14). Catalysed by dihydroorotate dehydrogenase (NAD+) catalytic subunit: LBPC_1374.
5) Orotate + 5-Phospho-alpha-D-ribose 1-diphosphate => Orotidine 5'-phosphate. Orotidine 5'-phosphate + Diphosphate <=> Orotate + 5-Phospho-alpha-D-ribose 1-diphosphate (R01870, EC 2.4.2.10). Catalysed by orotate phosphoribosyltransferase: LBPC_1372.
6) Orotidine 5'-phosphate => UMP. Orotidine 5'-phosphate <=> UMP + CO2 (R00965, EC 4.1.1.23). Catalysed by orotidine-5'-phosphate decarboxylase: LBPC_1373.

Pimeloyl-ACP biosynthesis, BioC-BioH pathway, malonyl-ACP => pimeloyl-ACP (module M00572, partly present)
1) Malonyl-[acyl-carrier protein] => Malonyl-[acp] methyl ester. Reaction R09543. No gene is listed for this step.
2) Malonyl-[acp] methyl ester => 3-Ketoglutaryl-[acp] methyl ester. Malonyl-[acp] methyl ester + Malonyl-[acyl-carrier protein] <=> 3-Ketoglutaryl-[acp] methyl ester + CO2 + Acyl-carrier protein (R10115, EC 2.3.1.179). Catalysed by 3-oxoacyl-[acyl-carrier-protein] synthase II: LBPC_2049.
3) 3-Ketoglutaryl-[acp] methyl ester => 3-Hydroxyglutaryl-[acp] methyl ester. 3-Ketoglutaryl-[acp] methyl ester + NADPH + H+ <=> 3-Hydroxyglutaryl-[acp] methyl ester + NADP+ (R10116, EC 1.1.1.100). Catalysed by 3-oxoacyl-[acyl-carrier protein] reductase: LBPC_0859, LBPC_2001, LBPC_2050.
4) 3-Hydroxyglutaryl-[acp] methyl ester => Enoylglutaryl-[acp] methyl ester. 3-Hydroxyglutaryl-[acp] methyl ester <=> Enoylglutaryl-[acp] methyl ester + H2O (R10117, EC 4.2.1.59). Catalysed by 3-hydroxyacyl-[acyl-carrier-protein] dehydratase: LBPC_2047, LBPC_2056.
5) Enoylglutaryl-[acp] methyl ester => Glutaryl-[acp] methyl ester. Reaction R10118. No gene is listed for this step.
6) Glutaryl-[acp] methyl ester => 3-Ketopimeloyl-[acp] methyl ester. Glutaryl-[acp] methyl ester + Malonyl-[acyl-carrier protein] <=> 3-Ketopimeloyl-[acp] methyl ester + CO2 + Acyl-carrier protein (R10119, EC 2.3.1.179). Catalysed by 3-oxoacyl-[acyl-carrier-protein] synthase II: LBPC_2049.
7) 3-Ketopimeloyl-[acp] methyl ester => 3-Hydroxypimeloyl-[acp] methyl ester. 3-Ketopimeloyl-[acp] methyl ester + NADPH + H+ <=> 3-Hydroxypimeloyl-[acp] methyl ester + NADP+ (R10120, EC 1.1.1.100). Catalysed by 3-oxoacyl-[acyl-carrier protein] reductase: LBPC_0859, LBPC_2001, LBPC_2050.
8) 3-Hydroxypimeloyl-[acp] methyl ester => Enoylpimeloyl-[acp] methyl ester. 3-Hydroxypimeloyl-[acp] methyl ester <=> Enoylpimeloyl-[acp] methyl ester + H2O (R10121, EC 4.2.1.59). Catalysed by 3-hydroxyacyl-[acyl-carrier-protein] dehydratase: LBPC_2047, LBPC_2056.
9) Enoylpimeloyl-[acp] methyl ester => Pimeloyl-[acyl-carrier protein] methyl ester. Reaction R10122. No gene is listed for this step.
10) Pimeloyl-[acyl-carrier protein] methyl ester => Pimeloyl-[acyl-carrier protein]. Reaction R09725. No gene is listed for this step.

Glutathione biosynthesis, glutamate => glutathione (module M00118, partly present)
1) L-Glutamate => gamma-L-Glutamyl-L-cysteine. ATP + L-Glutamate + L-Cysteine <=> ADP + Orthophosphate + gamma-L-Glutamyl-L-cysteine (R00894, EC 6.3.2.2). Catalysed by glutamate---cysteine ligase: LBPC_1120.
2) gamma-L-Glutamyl-L-cysteine => Glutathione. ATP + gamma-L-Glutamyl-L-cysteine + Glycine <=> ADP + Orthophosphate + Glutathione (R00497, EC 6.3.2.3). Catalysed by glutamate---cysteine ligase / glutathione synthase: LBPC_1120.

Further reactions
* Isochorismate => 2-Succinyl-5-enolpyruvyl-6-hydroxy-3-cyclohexene-1-carboxylate. Isochorismate + 2-Oxoglutarate <=> 2-Succinyl-5-enolpyruvyl-6-hydroxy-3-cyclohexene-1-carboxylate + CO2 (R08165, EC 2.2.1.9). Catalysed by 2-succinyl-5-enolpyruvyl-6-hydroxy-3-cyclohexene-1-carboxylate synthase: LBPC_2383.
* L-Glutamate => L-Glutamyl-tRNA(Glu). tRNA(Glu) + L-Glutamate + ATP <=> L-Glutamyl-tRNA(Glu) + Diphosphate + AMP (R05578, EC 6.1.1.24). Catalysed by nondiscriminating glutamyl-tRNA synthetase: LBPC_2243.
* Coproporphyrinogen III => Protoporphyrinogen IX. Coproporphyrinogen III + 2 S-Adenosyl-L-methionine <=> Protoporphyrinogen IX + 2 CO2 + 2 L-Methionine + 2 5'-Deoxyadenosine (R06895, EC 1.3.98.3). Catalysed by oxygen-independent coproporphyrinogen III oxidase: LBPC_1490.
* Protoporphyrin => Heme. Protoporphyrin + Fe2+ <=> Heme + 2 H+ (R00310, EC 4.98.1.1). Catalysed by protoporphyrin/coproporphyrin ferrochelatase: LBPC_1927.
* Riboflavin => FMN. ATP + Riboflavin <=> ADP + FMN (R00549, EC 2.7.1.26). Catalysed by riboflavin kinase / FMN adenylyltransferase: LBPC_1491.
* FMN => FAD. ATP + FMN <=> Diphosphate + FAD (R00161, EC 2.7.7.2). Catalysed by riboflavin kinase / FMN adenylyltransferase: LBPC_1491.
* Adenylyl-[sulfur-carrier protein] => Thiocarboxy-[sulfur-carrier protein]. [Enzyme]-S-sulfanylcysteine + Adenylyl-[sulfur-carrier protein] + Reduced acceptor <=> AMP + Thiocarboxy-[sulfur-carrier protein] + [Enzyme]-cysteine + Acceptor (R07461, EC 2.8.1.4). Catalysed by tRNA uracil 4-sulfurtransferase: LBPC_1181.
* 4-Amino-2-methyl-5-(phosphooxymethyl)pyrimidine => 4-Amino-5-hydroxymethyl-2-methylpyrimidine diphosphate. ATP + 4-Amino-2-methyl-5-(phosphooxymethyl)pyrimidine <=> ADP + 4-Amino-5-hydroxymethyl-2-methylpyrimidine diphosphate (R04509, EC 2.7.4.7). Catalysed by hydroxymethylpyrimidine/phosphomethylpyrimidine kinase: LBPC_0305, LBPC_0614.
* 4-Amino-5-hydroxymethyl-2-methylpyrimidine diphosphate + 2-(2-Carboxy-4-methylthiazol-5-yl)ethyl phosphate => Thiamin monophosphate. 4-Amino-5-hydroxymethyl-2-methylpyrimidine diphosphate + 2-(2-Carboxy-4-methylthiazol-5-yl)ethyl phosphate <=> Thiamin monophosphate + Diphosphate + CO2 (R10712, EC 2.5.1.3). Catalysed by thiamine-phosphate pyrophosphorylase: LBPC_0304.
* 1,4-Dihydroxy-2-naphthoate + all-trans-Polyprenyl diphosphate => Demethylmenaquinol. all-trans-Polyprenyl diphosphate + 1,4-Dihydroxy-2-naphthoate <=> Demethylmenaquinol + Diphosphate + CO2 (R10757, EC 2.5.1.74). Catalysed by 1,4-dihydroxy-2-naphthoate polyprenyltransferase: LBPC_2103, LBPC_2225.
* Cob(II)yrinate a,c diamide => Adenosyl cobyrinate a,c diamide. 2 ATP + 2 Cob(II)yrinate a,c diamide + [Reduced NADPH---hemoprotein reductase] <=> 2 Triphosphate + 2 Adenosyl cobyrinate a,c diamide + [Oxidized NADPH---hemoprotein reductase] (R12184, EC 2.5.1.17). Catalysed by cob(I)alamin adenosyltransferase: LBPC_2215.
* Coproporphyrin III => Fe-coproporphyrin III. Fe-coproporphyrin III + 2 H+ <=> Coproporphyrin III + Fe2+ (R11329, EC 4.99.1.9). Catalysed by protoporphyrin/coproporphyrin ferrochelatase: LBPC_1927.
* Nicotinate D-ribonucleotide => Deamino-NAD+. ATP + Nicotinate D-ribonucleotide <=> Diphosphate + Deamino-NAD+ (R03005, EC 2.7.7.18). Catalysed by nicotinate-nucleotide adenylyltransferase: LBPC_1609.
* Deamino-NAD+ => NAD+. ATP + Deamino-NAD+ + Ammonia <=> AMP + Diphosphate + NAD+ (R00189, EC 6.3.1.5). Catalysed by NAD+ synthase: LBPC_1718.
* D-Fructose 6-phosphate => D-Mannose 6-phosphate. D-Mannose 6-phosphate <=> D-Fructose 6-phosphate (R00772, EC 5.3.1.8). Catalysed by mannose-6-phosphate isomerase: LBPC_0275.
* Dihydropteroate => Dihydrofolate. ATP + Dihydropteroate + L-Glutamate <=> ADP + Orthophosphate + Dihydrofolate (R02237, EC 6.3.2.12, 6.3.2.17). Catalysed by dihydrofolate synthase / folylpolyglutamate synthase: LBPC_1184.
* Dihydrofolate <=> Tetrahydrofolate. Tetrahydrofolate + NAD+ <=> Dihydrofolate + NADH + H+ (R00936, EC 1.5.1.3). Catalysed by dihydrofolate reductase: LBPC_1310.
* Dihydrofolate <=> Tetrahydrofolate. Tetrahydrofolate + NADP+ <=> Dihydrofolate + NADPH + H+ (R00939, EC 1.5.1.3). Catalysed by dihydrofolate reductase: LBPC_1310.
* D-Glucose 1-phosphate => UDP-glucose. UTP + D-Glucose 1-phosphate <=> Diphosphate + UDP-glucose (R00289, EC 2.7.7.9). Catalysed by UTP--glucose-1-phosphate uridylyltransferase: LBPC_1027.
* 2-Dehydropantoate => (R)-Pantoate. (R)-Pantoate + NADP+ <=> 2-Dehydropantoate + NADPH + H+ (R02472, EC 1.1.1.169). Catalysed by 2-dehydropantoate 2-reductase: LBPC_1365.
* Thiamine => Thiamin diphosphate. ATP + Thiamine <=> AMP + Thiamin diphosphate (R00619, EC 2.7.6.2). Catalysed by thiamine pyrophosphokinase: LBPC_1543.
* L-Valine <=> 3-Methyl-2-oxobutanoic acid. L-Valine + 2-Oxoglutarate <=> 3-Methyl-2-oxobutanoic acid + L-Glutamate (R01214, EC 2.6.1.42). Catalysed by branched-chain amino acid aminotransferase: LBPC_1980.
* Dihydrolipoylprotein => Enzyme N6-(dihydrolipoyl)lysine. Dihydrolipoylprotein + Lipoyl-carrier protein E2 <=> Glycine cleavage system H + Enzyme N6-(dihydrolipoyl)lysine (R12432, EC 2.3.1.204). Catalysed by lipoyl-[GcvH]:protein N-lipoyltransferase: LBPC_2526.
* Phylloquinone => Phylloquinol. Phylloquinone + NADH + H+ <=> Phylloquinol + NAD+ (R03816, EC 1.6.5.2). Catalysed by NAD(P)H dehydrogenase (quinone): LBPC_1475.
* 4-Methyl-5-(2-phosphooxyethyl)thiazole + 4-Amino-5-hydroxymethyl-2-methylpyrimidine diphosphate => Thiamin monophosphate. 4-Amino-5-hydroxymethyl-2-methylpyrimidine diphosphate + 4-Methyl-5-(2-phosphooxyethyl)thiazole <=> Diphosphate + Thiamin monophosphate (R03223, EC 2.5.1.3). Catalysed by thiamine-phosphate pyrophosphorylase: LBPC_0304.
* Menaquinone => Menaquinol. Menaquinone + H+ + NADH <=> Menaquinol + NAD+ (R02964, EC 1.6.5.2). Catalysed by NAD(P)H dehydrogenase (quinone): LBPC_1475.
* NAD+ => NADP+. ATP + NAD+ <=> ADP + NADP+ (R00104, EC 2.7.1.23). Catalysed by NAD+ kinase: LBPC_0843.
* Dihydrofolate <=> Folate. Dihydrofolate + NAD+ <=> Folate + NADH + H+ (R02235, EC 1.5.1.3). Catalysed by dihydrofolate reductase: LBPC_1310.
* Folate => Tetrahydrofolate. Tetrahydrofolate + 2 NAD+ <=> Folate + 2 NADH + 2 H+ (R00937, EC 1.5.1.3). Catalysed by dihydrofolate reductase: LBPC_1310.
* Tetrahydrofolate <=> THF-L-glutamate. ATP + Tetrahydrofolate + L-Glutamate <=> ADP + Orthophosphate + THF-L-glutamate (R00942, EC 6.3.2.17). Catalysed by dihydrofolate synthase / folylpolyglutamate synthase: LBPC_1184.
* Folate => Tetrahydrofolate. Tetrahydrofolate + 2 NADP+ <=> Folate + 2 NADPH + 2 H+ (R00940, EC 1.5.1.3). Catalysed by dihydrofolate reductase: LBPC_1310.
* Dihydrofolate <=> Folate. Dihydrofolate + NADP+ <=> Folate + NADPH + H+ (R02236, EC 1.5.1.3). Catalysed by dihydrofolate reductase: LBPC_1310.
* Thiamine => 5-(2-Hydroxyethyl)-4-methylthiazole + 4-Amino-5-hydroxymethyl-2-methylpyrimidine. Thiamine + H2O <=> 4-Amino-5-hydroxymethyl-2-methylpyrimidine + 5-(2-Hydroxyethyl)-4-methylthiazole + H+ (R02133, EC 3.5.99.2). Catalysed by thiaminase (transcriptional activator TenA): LBPC_0301.
* 4-Amino-5-hydroxymethyl-2-methylpyrimidine => 4-Amino-2-methyl-5-(phosphooxymethyl)pyrimidine. ATP + 4-Amino-5-hydroxymethyl-2-methylpyrimidine <=> ADP + 4-Amino-2-methyl-5-(phosphooxymethyl)pyrimidine (R03471, EC 2.7.1.49). Catalysed by hydroxymethylpyrimidine/phosphomethylpyrimidine kinase: LBPC_0305, LBPC_0614.
* 5-(2-Hydroxyethyl)-4-methylthiazole => 4-Methyl-5-(2-phosphooxyethyl)thiazole. ATP + 5-(2-Hydroxyethyl)-4-methylthiazole <=> ADP + 4-Methyl-5-(2-phosphooxyethyl)thiazole (R04448, EC 2.7.1.50). Catalysed by hydroxyethylthiazole kinase: LBPC_0303.
* Enzyme N6-(dihydrolipoyl)lysine <=> Enzyme N6-(lipoyl)lysine. Enzyme N6-(dihydrolipoyl)lysine + NAD+ <=> Enzyme N6-(lipoyl)lysine + NADH + H+ (R07618, EC 1.8.1.4). Catalysed by dihydrolipoyl dehydrogenase: LBPC_1240, LBPC_1369.
* Pyridoxal <=> Pyridoxal phosphate. ATP + Pyridoxal <=> ADP + Pyridoxal phosphate (R00174, EC 2.7.1.35). Catalysed by pyridoxine kinase: LBPC_0536.
* L-Methionine => S-Adenosyl-L-methionine. Orthophosphate + Diphosphate + S-Adenosyl-L-methionine <=> ATP + L-Methionine + H2O (R00177, EC 2.5.1.6). Catalysed by S-adenosylmethionine synthetase: LBPC_0819.
* Nicotinate => Nicotinate D-ribonucleotide. Nicotinate D-ribonucleotide + Diphosphate + ADP + Orthophosphate <=> Nicotinate + 5-Phospho-alpha-D-ribose 1-diphosphate + ATP + H2O + H+ (R01724, EC 6.3.4.21). Catalysed by nicotinate phosphoribosyltransferase: LBPC_1721, LBPC_2707.
* Cob(I)alamin => Cobamide coenzyme. ATP + Cob(I)alamin <=> Triphosphate + Cobamide coenzyme (R01492, EC 2.5.1.17). Catalysed by cob(I)alamin adenosyltransferase: LBPC_2215.
* Pyridoxine <=> Pyridoxine phosphate. ATP + Pyridoxine <=> ADP + Pyridoxine phosphate (R01909, EC 2.7.1.35). Catalysed by pyridoxine kinase: LBPC_0536.
* L-Cysteine => [Enzyme]-S-sulfanylcysteine. [Enzyme]-cysteine + L-Cysteine <=> [Enzyme]-S-sulfanylcysteine + L-Alanine (R07460, EC 2.8.1.7). Catalysed by cysteine desulfurase: LBPC_1180, LBPC_1221.
* Octanoic acid => [Lipoyl-carrier protein E2]-N6-octanoyl-L-lysine. ATP + Octanoic acid + Lipoyl-carrier protein E2 <=> [Lipoyl-carrier protein E2]-N6-octanoyl-L-lysine + AMP + Diphosphate (R12429, EC 6.3.1.20). Catalysed by lipoate---protein ligase: LBPC_1396.
* 7,8-Dihydrobiopterin => Tetrahydrobiopterin. Tetrahydrobiopterin + NADP+ <=> 7,8-Dihydrobiopterin + NADPH + H+ (R11765, EC 1.5.1.3). Catalysed by dihydrofolate reductase: LBPC_1310.
* THF-polyglutamate <=> THF-polyglutamate. ATP + THF-polyglutamate(n) + L-Glutamate <=> ADP + Orthophosphate + THF-polyglutamate(n+1) (R04241, EC 6.3.2.17). Catalysed by dihydrofolate synthase / folylpolyglutamate synthase: LBPC_1184.

Modules complete in this genome
* Adenine ribonucleotide biosynthesis, IMP => ADP,ATP (M00049)
* Pyrimidine ribonucleotide biosynthesis, UMP => UDP/UTP,CDP/CTP (M00052)
* C1-unit interconversion, prokaryotes (M00140)
* Coenzyme A biosynthesis, pantothenate => CoA (M00120)
